One subsystem of KBase model GCF_000266945.1, a genome-scale metabolic model of Desulfomonile tiedjei DSM 6799: 3 reactions and 4 genes.
The model file names no subsystems; reactions are grouped by the subsystem or pathway that their identifiers have in BiGG, VMH, KEGG or MetaCyc, so a group may be only a fragment of its pathway.

- NAD + (R)-3-Hydroxybutanoate ⇌ NADH + H+ + Acetoacetate in the cytosol. (R)-3-Hydroxybutanoate:NAD+ oxidoreductase (EC 1.1.1.30), encoded by DESTI_RS23040.
- HMG-CoA ⇌ Acetyl-CoA + Acetoacetate in the cytosol. (S)-3-hydroxy-3-methylglutaryl-CoA acetoacetate-lyase (acetyl-CoA-forming) (EC 4.1.3.4), encoded by DESTI_RS16450 and DESTI_RS14420.
- H2O + Acetyl-CoA + Acetoacetyl-CoA → CoA + H+ + HMG-CoA in the cytosol. acetyl-CoA:acetoacetyl-CoA C-acetyltransferase (thioester-hydrolysing, carboxymethyl-forming) (EC 2.3.3.10, 4.1.3.5), encoded by DESTI_RS08190.

Genes: DESTI_RS08190, DESTI_RS23040, DESTI_RS16450, DESTI_RS14420

Subsystem: Synthesis and degradation of ketone bodies